C_acetobutylicum (DriesClose/Validation-PaRMMoSaHN): biotin-carboxyl carrier protein assembly
Organism: an organism or community that the file does not name
6 reactions and 5 genes.

1. Acetyl-CoA carbon-dioxide ligase, EC 2.1.3.15
   Acetyl-CoA + carboxybiotin → Malonyl-CoA + BIOT  (cytosol)
   Genes: BCPNCO_18210 and BCPNCO_18215

2. Biotin:CoA ligase (AMP-forming), EC 6.3.4.15
   ATP + BIOT → PPi + Biotinyl-5-AMP  (cytosol)
   Genes: BCPNCO_01195
   KEGG R01074; MetaNetX MNXR96208

3. Biotinyl-5'-AMP:apo-[carboxylase] ligase (AMP-forming), EC 6.3.4.15
   Biotinyl-5-AMP + Apo-[carboxylase] → H+ + AMP + Holo-[carboxylase]  (cytosol)
   Genes: BCPNCO_01195
   KEGG R05145; MetaNetX MNXR109352

4. biotin-carboxyl-carrier-protein:carbon-dioxide ligase (ADP-forming), EC 6.3.4.14
   ATP + H2CO3 + Holo-[carboxylase] → Phosphate + H+ + ADP + Carboxybiotin-carboxyl-carrier protein  (cytosol)
   Genes: BCPNCO_13535 or BCPNCO_18220
   KEGG R04385; MetaNetX MNXR96330

5. Acetyl-CoA:carbon-dioxide ligase (ADP-forming), EC 2.1.3.15
   Acetyl-CoA + Carboxybiotin-carboxyl-carrier protein → Malonyl-CoA + Holo-[carboxylase]  (cytosol)
   Genes: BCPNCO_18210 and BCPNCO_18215
   KEGG R04386; MetaNetX MNXR95220

6. Biotin:apo-[acetyl-CoA:carbondioxide ligase (ADP-forming)] ligase (AMP-forming), EC 6.3.4.15
   ATP + BIOT + Apo-[acetyl-CoA carboxylase] → PPi + H+ + AMP + Holo-[acetyl-CoA carboxylase]  (cytosol)
   Genes: BCPNCO_01195
   KEGG R04562; MetaNetX MNXR108967

Genes: BCPNCO_01195, BCPNCO_18210, BCPNCO_18215, BCPNCO_13535, BCPNCO_18220